Phosphonate and phosphinate metabolism in an organism or community that the file does not name
Subsystem of Model Exported from COBRA Toolbox (emilpaulitz/PCM), a genome-scale metabolic model of an organism or community that the file does not name. It holds 4 reactions and 3 genes.

1. 1-carboxyvinyl carboxyphosphonate phosphorylmutase (decarboxylating)
   1-Carboxyvinyl carboxyphosphonate -> 3-(Hydrohydroxyphosphoryl)pyruvate + CO2, carbon dioxide  (chloroplast)
   Genes: ATSus_1_1G29880
   Note: Evidence and GPR from Uniprot or BRENDA

2. 1-carboxyvinyl carboxyphosphonate phosphorylmutase (decarboxylating)
   1-Carboxyvinyl carboxyphosphonate -> 3-(Hydrohydroxyphosphoryl)pyruvate + CO2, carbon dioxide  (chloroplast)
   Genes: ATSus_1_1G68820
   Note: Evidence and GPR from Uniprot or BRENDA

3. 5-phospho-alpha-D-ribose 1,2-cyclic phosphate 2-phosphohydrolase (alpha-D-ribose 1,5-bisphosphate-forming)
   H2O, water + alpha-D-Ribose 1,2-cyclic phosphate 5-phosphate -> D-Ribose 1,5-bisphosphate  (chloroplast)
   Note: Evidence and GPR from Uniprot or BRENDA

4. 2-phosphinomethylmalate hydro-lyase [3-phosphinomethylmalate-forming];
   2-Phosphinomethylmalate -> 3-Phosphinomethylmalate  (chloroplast)
   Genes: ATSus_1_2G13760
   Note: Evidence and GPR from Uniprot or BRENDA

Genes: ATSus_1_1G29880, ATSus_1_1G68820, ATSus_1_2G13760